KBase model GCF_000494755.1: Riboflavin metabolism
Organism: Actinoplanes friuliensis DSM 7358
9 reactions and 8 genes.
The model file names no subsystems; reactions are grouped by the subsystem or pathway that their identifiers have in BiGG, VMH, KEGG or MetaCyc, so a group may be only a fragment of its pathway.

1. D-ribulose 5-phosphate formate-lyase (L-3,4-dihydroxybutan-2-one 4-phosphate-forming) (rxn05040_c0), EC 4.1.99.12
   D-Ribulose5-phosphate → Formate + H+ + 3-4-dihydroxy-2-butanone4-phosphate  (cytosol)
   Genes: AFR_RS30660 and AFR_RS19885 and AFR_RS09090

2. 5-amino-6-(D-ribitylamino)uracil butanedionetransferase (rxn03080_c0), EC 2.5.1.78
   4--1-D-Ribitylamino-5-aminouracil + 3-4-dihydroxy-2-butanone4-phosphate ⇌ 2 H2O + Phosphate + H+ + 6-7-Dimethyl-8--1-D-ribityllumazine  (cytosol)
   Genes: AFR_RS30655

3. 6,7-Dimethyl-8-(1-D-ribityl)lumazine:6,7-dimethyl-8-(1-D-ribityl)lumazine 2,3-butanediyltransferase (rxn00048_c0), EC 2.5.1.9
   H+ + 2 6-7-Dimethyl-8--1-D-ribityllumazine → Riboflavin + 4--1-D-Ribitylamino-5-aminouracil  (cytosol)
   Genes: AFR_RS30665

4. ATP:riboflavin 5'-phosphotransferase (rxn00392_c0), EC 2.7.1.26
   ATP + Riboflavin ⇌ ADP + FMN + H+  (cytosol)
   Genes: AFR_RS36100

5. ATP:FMN adenylyltransferase (rxn00122_c0), EC 2.7.7.2
   ATP + FMN → PPi + FAD  (cytosol)
   Genes: AFR_RS36100

6. GTP 7,8-8,9-dihydrolase (diphosphate-forming) (rxn00300_c0), EC 3.5.4.25
   3 H2O + GTP → PPi + Formate + 3 H+ + 2,5-Diamino-6-(5'-phosphoribosylamino)-4-pyrimidineone  (cytosol)
   Genes: AFR_RS30660 and AFR_RS19885 and AFR_RS09090

7. 2,5-Diamino-6-hydroxy-4-(5-phosphoribosylamino)-pyrimidine 2-aminohydrolase (rxn02475_c0), EC 3.5.4.26
   H2O + H+ + 2,5-Diamino-6-(5'-phosphoribosylamino)-4-pyrimidineone → NH3 + 5-Amino-6--5-phosphoribosylaminouracil  (cytosol)
   Genes: AFR_RS19890 and AFR_RS30670

8. 5-amino-6-(5-phosphoribitylamino)uracil:NADP+ 1'-oxidoreductase (rxn02474_c0), EC 1.1.1.193
   NADP + 5-Amino-6--5-phosphoribitylaminouracil ⇌ NADPH + H+ + 5-Amino-6--5-phosphoribosylaminouracil  (cytosol)
   Genes: AFR_RS19890 and AFR_RS30670

9. pyrimidine phosphatase (rxn05039_c0), EC 3.1.3.-, 3.1.3.104
   H2O + 5-Amino-6--5-phosphoribitylaminouracil → Phosphate + 4--1-D-Ribitylamino-5-aminouracil  (cytosol)

Genes: AFR_RS30660, AFR_RS19885, AFR_RS09090, AFR_RS36100, AFR_RS30655, AFR_RS30665, AFR_RS19890, AFR_RS30670